Streptomycin biosynthesis in Lactiplantibacillus plantarum WCFS1
Subsystem of LPL_RA6 (Devlin-Moyer/macaw), a genome-scale metabolic model of Lactiplantibacillus plantarum WCFS1. It holds 6 reactions and 12 genes.

- H2O + 1D-myo-Inositol 3-phosphate ⇌ Orthophosphate + myo-Inositol in the system. 1D-myo-inositol 3-phosphate phosphohydrolase (EC 3.1.3.25), encoded by lp_2147.
- NAD+ + myo-Inositol ⇌ NADH + H+ + 2,4,6/3,5-Pentahydroxycyclohexanone in the system. myo-Inositol:NAD+ 2-oxidoreductase (EC 1.1.1.18), encoded by lp_3608 or lp_3612 or lp_3605 or lp_3606.
- D-Glucose 1-phosphate + dTTP ⇌ Diphosphate + dTDP-glucose in the system. dTTP:alpha-D-glucose-1-phosphate thymidylyltransferase (EC 2.7.7.24), encoded by lp_0757 or lp_1186.
- dTDP-glucose ⇌ H2O + dTDP-4-oxo-6-deoxy-D-glucose in the system. dTDPglucose 4,6-hydro-lyase (EC 4.2.1.46), encoded by lp_1189 or lp_1200 or lp_2105.
- dTDP-4-oxo-6-deoxy-D-glucose ⇌ dTDP-4-dehydro-beta-L-rhamnose in the system. dTDP-4-dehydro-6-deoxy-alpha-D-glucose 3,5-epimerase; (EC 5.1.3.13), encoded by lp_1188.
- NADP+ + dTDP-L-rhamnose ⇌ NADPH + H+ + dTDP-4-dehydro-beta-L-rhamnose in the system. dTDP-beta-L-rhamnose:NADP+ 4-oxidoreductase; (EC 1.1.1.133), encoded by lp_1190.